A KEGG organism pathway
Organism: Escherichia coli UMNK88 (ETEC, porcine) (Prokaryotes > Bacteria > Enterobacteria > Escherichia)
The steps and any description are KEGG's general ones. This genome's genes are matched to them by orthology.

Reactions:
- Geraniol => Geranial. Geraniol + NADP+ <=> Geranial + NADPH + H+ (R03581, EC 1.1.1.183). Catalysed by alcohol/geraniol dehydrogenase (NADP+): UMNK88_5210.
- 7-Methyl-3-oxo-6-octenoyl-CoA => 5-Methylhex-4-enoyl-CoA. 7-Methyl-3-oxo-6-octenoyl-CoA + CoA <=> 5-Methylhex-4-enoyl-CoA + Acetyl-CoA (R08091, EC 2.3.1.16). Catalysed by acetyl-CoA acyltransferase: fadI (UMNK88_2894), fadA (UMNK88_4673).
- (2E)-5-Methylhexa-2,4-dienoyl-CoA => 3-Hydroxy-5-methylhex-4-enoyl-CoA. (2E)-5-Methylhexa-2,4-dienoyl-CoA + H2O <=> 3-Hydroxy-5-methylhex-4-enoyl-CoA (R08093, EC 4.2.1.17). Catalysed by enoyl-CoA hydratase: UMNK88_1800; 3-hydroxyacyl-CoA dehydrogenase / enoyl-CoA hydratase / 3-hydroxybutyryl-CoA epimerase: fadJ (UMNK88_2893); 3-hydroxyacyl-CoA dehydrogenase / enoyl-CoA hydratase / 3-hydroxybutyryl-CoA epimerase / enoyl-CoA isomerase: fadB (UMNK88_4674).
- 3-Hydroxy-5-methylhex-4-enoyl-CoA => 5-Methyl-3-oxo-4-hexenoyl-CoA. 3-Hydroxy-5-methylhex-4-enoyl-CoA + NAD+ <=> 5-Methyl-3-oxo-4-hexenoyl-CoA + NADH + H+ (R08094, EC 1.1.1.35). Catalysed by 3-hydroxyacyl-CoA dehydrogenase / enoyl-CoA hydratase / 3-hydroxybutyryl-CoA epimerase: fadJ; 3-hydroxyacyl-CoA dehydrogenase / enoyl-CoA hydratase / 3-hydroxybutyryl-CoA epimerase / enoyl-CoA isomerase: fadB.
- 5-Methyl-3-oxo-4-hexenoyl-CoA => 3-Methylcrotonyl-CoA. 5-Methyl-3-oxo-4-hexenoyl-CoA + CoA <=> 3-Methylcrotonyl-CoA + Acetyl-CoA (R08095, EC 2.3.1.16). Catalysed by acetyl-CoA acyltransferase: fadI, fadA.
- cis-2-Methyl-5-isopropylhexa-2,5-dienoyl-CoA => 3-Hydroxy-2,6-dimethyl-5-methylene-heptanoyl-CoA. cis-2-Methyl-5-isopropylhexa-2,5-dienoyl-CoA + H2O <=> 3-Hydroxy-2,6-dimethyl-5-methylene-heptanoyl-CoA (R06411, EC 4.2.1.17). Catalysed by enoyl-CoA hydratase: UMNK88_1800; 3-hydroxyacyl-CoA dehydrogenase / enoyl-CoA hydratase / 3-hydroxybutyryl-CoA epimerase: fadJ; 3-hydroxyacyl-CoA dehydrogenase / enoyl-CoA hydratase / 3-hydroxybutyryl-CoA epimerase / enoyl-CoA isomerase: fadB.
- trans-2-Methyl-5-isopropylhexa-2,5-dienoyl-CoA => 3-Hydroxy-2,6-dimethyl-5-methylene-heptanoyl-CoA. trans-2-Methyl-5-isopropylhexa-2,5-dienoyl-CoA + H2O <=> 3-Hydroxy-2,6-dimethyl-5-methylene-heptanoyl-CoA (R06412, EC 4.2.1.17). Catalysed by enoyl-CoA hydratase: UMNK88_1800; 3-hydroxyacyl-CoA dehydrogenase / enoyl-CoA hydratase / 3-hydroxybutyryl-CoA epimerase: fadJ; 3-hydroxyacyl-CoA dehydrogenase / enoyl-CoA hydratase / 3-hydroxybutyryl-CoA epimerase / enoyl-CoA isomerase: fadB.
- Nerol => cis-Citral. Nerol + NADP+ <=> cis-Citral + NADPH + H+ (R08083, EC 1.1.1.183). Catalysed by alcohol/geraniol dehydrogenase (NADP+): UMNK88_5210.

This pathway is Pinene, camphor and geraniol degradation - Escherichia coli UMNK88 (ETEC, porcine).
KEGG pathway eun00907
Class: Metabolism > Metabolism of terpenoids and polyketides
